One subsystem of tutorialUniversalDb (SBRG/MetPath), a genome-scale metabolic model of Escherichia coli str. K-12 substr. MG1655: 71 reactions and 56 genes.

- Undecaprenyl-diphospho N-acetylglucosamine-N-acetylmannosaminuronate-N-acetamido-4,6-dideoxy-D-galactose [cytosol] -> Undecaprenyl-diphospho N-acetylglucosamine-N-acetylmannosaminuronate-N-acetamido-4,6-dideoxy-D-galactose [periplasm]. Enterobacterial common antigen transferase (flippase, cytoplasm to periplasm), encoded by wzxE [b3792].
- 2 Undecaprenyl-diphospho N-acetylglucosamine-N-acetylmannosaminuronate-N-acetamido-4,6-dideoxy-D-galactose -> (enterobacterial common antigen)x2 undecaprenyl-diphosphate + H+ + Undecaprenyl diphosphate in the periplasm. Enterobacterial common antigen polymerase (periplasm), encoded by wzyE [b3793] and wzzE [b3785].
- (enterobacterial common antigen)x2 undecaprenyl-diphosphate + Undecaprenyl-diphospho N-acetylglucosamine-N-acetylmannosaminuronate-N-acetamido-4,6-dideoxy-D-galactose -> (enterobacterial common antigen)x3 undecaprenyl-diphosphate + H+ + Undecaprenyl diphosphate in the periplasm. Enterobacterial common antigen polymerase (periplasm), encoded by wzyE [b3793] and wzzE [b3785].
- (enterobacterial common antigen)x3 undecaprenyl-diphosphate + Undecaprenyl-diphospho N-acetylglucosamine-N-acetylmannosaminuronate-N-acetamido-4,6-dideoxy-D-galactose -> (enterobacterial common antigen)x4 undecaprenyl-diphosphate + H+ + Undecaprenyl diphosphate in the periplasm. Enterobacterial common antigen polymerase (periplasm), encoded by wzyE [b3793] and wzzE [b3785].
- Core oligosaccharide lipid A + (enterobacterial common antigen)x4 undecaprenyl-diphosphate -> (enterobacterial common antigen)x4 core oligosaccharide lipid A + H+ + Undecaprenyl diphosphate in the periplasm. Enterobacterial common antigen (x4) O-antigen ligase (periplasm), encoded by waaL [b3622].
- ATP [cytosol] + H2O [cytosol] + (enterobacterial common antigen)x4 core oligosaccharide lipid A [periplasm] -> ADP [cytosol] + H+ [cytosol] + Phosphate [cytosol] + (enterobacterial common antigen)x4 core oligosaccharide lipid A [extracellular space]. Enterobacterial common antigen (x4) core oligosaccharide lipid A transport via ABC system (periplasm to extracellular), encoded by lptA [b3200] and lptB [b3201] and lptC [b3199] and lptF [b4261] and lptG [b4262].
- Core oligosaccharide lipid A + Undecaprenyl diphosphate -> Core oligosaccharide lipid A diphosphate + Undecaprenyl phosphate in the periplasm. Lipid A core kinase (periplasm), encoded by lpxT [b2174].
- ATP [cytosol] + H2O [cytosol] + Core oligosaccharide lipid A diphosphate [periplasm] -> ADP [cytosol] + H+ [cytosol] + Phosphate [cytosol] + Core oligosaccharide lipid A diphosphate [extracellular space]. Core oligosaccharide lipid A diphosphate transport via ABC system (periplasm to extracellular), encoded by lptA [b3200] and lptB [b3201] and lptC [b3199] and lptF [b4261] and lptG [b4262].
- Undecaprenyl phosphate [periplasm] -> Undecaprenyl phosphate [cytosol]. Undecaprenyl phosphate transport (cytoplasm to periplasm), no gene assigned.
- Undecaprenyl phosphate + Uridine 5''-diphospho-{beta}-4-deoxy-4-formamido-L-arabinose -> Undecaprenyl phosphate-4-amino-4-formyl-L-arabinose + UDP in the cytosol. Undecaprenyl phosphate-L-Ara4FN transferase, encoded by arnC [b2254].
- H2O + Undecaprenyl phosphate-4-amino-4-formyl-L-arabinose -> Formate + Undecaprenyl phosphate-4-amino-4-deoxy-L-arabinose in the cytosol. Undecaprenyl phosphate-L-Ara4FN formylase, encoded by arnD [b2256].
- Undecaprenyl phosphate-4-amino-4-deoxy-L-arabinose [cytosol] -> Undecaprenyl phosphate-4-amino-4-deoxy-L-arabinose [periplasm]. Transport (cytoplasm to periplasm), encoded by arnE [b4544] and arnF [b2258].
- Core oligosaccharide lipid A + Undecaprenyl phosphate-4-amino-4-deoxy-L-arabinose -> 4-Amino-4-deoxy-L-arabinose modified core oligosaccharide lipid A + Undecaprenyl phosphate in the periplasm. 4-amino-4-deoxy-L-arabinotransferase (LPS lipid A modification, periplasmic face of membrane)), encoded by arnT [b2257].
- ATP [cytosol] + H2O [cytosol] + 4-Amino-4-deoxy-L-arabinose modified core oligosaccharide lipid A [periplasm] -> ADP [cytosol] + H+ [cytosol] + Phosphate [cytosol] + 4-Amino-4-deoxy-L-arabinose modified core oligosaccharide lipid A [extracellular space]. Arabinose modified core oligosaccharide lipid A transport via ABC system (periplasm to extracellular), encoded by lptA [b3200] and lptB [b3201] and lptC [b3199] and lptF [b4261] and lptG [b4262].
- ATP [cytosol] + H2O [cytosol] + KDO(2)-lipid IV(A) [periplasm] -> ADP [cytosol] + H+ [cytosol] + Phosphate [cytosol] + KDO(2)-lipid IV(A) [extracellular space]. KDO(2)-lipid IV A transport via ABC system (periplasm to extracellular), encoded by lptA [b3200] and lptB [b3201] and lptC [b3199] and lptF [b4261] and lptG [b4262].
- D-Arabinose 5-phosphate + H2O + Phosphoenolpyruvate -> 3-Deoxy-D-manno-octulosonate 8-phosphate + Phosphate in the cytosol. 3-deoxy -D-manno-octulosonic -acid 8-phosphate synthase (EC 2.5.1.55), encoded by kdsA [b1215].
- H2O + 3-Deoxy-D-manno-octulosonate 8-phosphate -> 3-Deoxy-D-manno-2-octulosonate + Phosphate in the cytosol. 3-deoxy-manno-octulosonate-8-phosphatase (EC 3.1.3.45), encoded by kdsC [b3198].
- CTP + 3-Deoxy-D-manno-2-octulosonate -> CMP-3-deoxy-D-manno-octulosonate + Diphosphate in the cytosol. 3-deoxy-manno-octulosonate cytidylyltransferase (EC 2.7.7.38), encoded by kdsB [b0918].
- CMP-3-deoxy-D-manno-octulosonate + 2,3,2'3'-Tetrakis(beta-hydroxymyristoyl)-D-glucosaminyl-1,6-beta-D-glucosamine 1,4'-bisphosphate -> CMP + H+ + KDO-lipid IV(A) in the cytosol. 3-deoxy-D-manno-octulosonic acid transferase (EC 2.4.99.12), encoded by waaA [b3633].
- CMP-3-deoxy-D-manno-octulosonate + KDO-lipid IV(A) -> CMP + H+ + KDO(2)-lipid IV(A) in the cytosol. 3-deoxy-D-manno-octulosonic acid transferase (EC 2.4.99.13), encoded by waaA [b3633].
- Dodecanoyl-ACP (n-C12:0ACP) + KDO(2)-lipid IV(A) -> Acyl carrier protein + KDO(2)-lipid IV(A) with laurate in the cytosol. Endotoxin Synthesis (lauroyl transferase) (EC 2.3.1.241), encoded by lpxL [b1054].
- (R)-3-Hydroxytetradecanoyl-[acyl-carrier protein] + UDP-N-acetyl-D-glucosamine <-> Acyl carrier protein + UDP-3-O-(3-hydroxytetradecanoyl)-N-acetylglucosamine in the cytosol. UDP-N-acetylglucosamine acyltransferase (EC 2.3.1.129), encoded by acpP [b1094] and lpxA [b0181].
- H2O + UDP-3-O-(3-hydroxytetradecanoyl)-N-acetylglucosamine -> Acetate + UDP-3-O-(3-hydroxytetradecanoyl)-D-glucosamine in the cytosol. UDP-3-O-acetylglucosamine deacetylase (EC 3.5.1.108), encoded by lpxC [b0096].
- (R)-3-Hydroxytetradecanoyl-[acyl-carrier protein] + UDP-3-O-(3-hydroxytetradecanoyl)-D-glucosamine -> Acyl carrier protein + H+ + UDP-2,3-bis(3-hydroxytetradecanoyl)glucosamine in the cytosol. UDP-3-O-(3-hydroxymyristoyl)glucosamine acyltransferase (EC 2.3.1.191), encoded by lpxD [b0179].
- 2,3-Bis(3-hydroxytetradecanoyl)-beta-D-glucosaminyl 1-phosphate + UDP-2,3-bis(3-hydroxytetradecanoyl)glucosamine -> H+ + Lipid A Disaccharide + UDP in the cytosol. Lipid A disaccaride synthase (EC 2.4.1.182), encoded by lpxB [b0182].
- ATP + Lipid A Disaccharide -> ADP + H+ + 2,3,2'3'-Tetrakis(beta-hydroxymyristoyl)-D-glucosaminyl-1,6-beta-D-glucosamine 1,4'-bisphosphate in the cytosol. Tetraacyldisaccharide 4'kinase (EC 2.7.1.130), encoded by lpxK [b0915].
- H2O + UDP-2,3-bis(3-hydroxytetradecanoyl)glucosamine -> 2 H+ + 2,3-Bis(3-hydroxytetradecanoyl)-beta-D-glucosaminyl 1-phosphate + UMP in the cytosol. UDP-sugar hydrolase (EC 3.6.1.54), encoded by lpxH [b0524].
- KDO(2)-lipid IV(A) with laurate + Myristoyl-ACP (n-C14:0ACP) -> Acyl carrier protein + KDO(2)-lipid (A) in the cytosol. Endotoxin Synthesis (myristoyl transferase) (EC 2.3.1.243), encoded by lpxM [b1855].
- ADP-L-glycero-D-manno-heptose + KDO(2)-lipid (A) -> ADP + H+ + Heptosyl-kdo2-lipidA in the cytosol. Heptosyltransferase I (LPS core synthesis) (EC 2.4), encoded by waaC [b3621].
- ADP-L-glycero-D-manno-heptose + Heptosyl-kdo2-lipidA -> ADP + H+ + Heptosyl-heptosyl-kdo2-lipidA in the cytosol. Heptosyltransferase II (LPS core synthesis) (EC 2), encoded by waaF [b3620].
- ATP + Heptosyl-heptosyl-kdo2-lipidA -> ADP + H+ + Phospho-heptosyl-heptosyl-kdo2-lipidA in the cytosol. LPS heptose kinase I (LPS core synthesis), encoded by waaP [b3630].
- ADP-L-glycero-D-manno-heptose + Phospho-heptosyl-heptosyl-kdo2-lipidA -> ADP + H+ + Heptosyl-phospho-heptosyl-heptosyl-kdo2-lipidA in the cytosol. Heptosyltransferase III (LPS core synthesis), encoded by waaQ [b3632].
- ATP + Heptosyl-phospho-heptosyl-heptosyl-kdo2-lipidA -> ADP + H+ + Phospho-heptosyl-phospho-heptosyl-heptosyl-kdo2-lipidA in the cytosol. LPS heptose kinase II (LPS core synthesis), encoded by waaY [b3625].
- CMP-3-deoxy-D-manno-octulosonate + Phospho-heptosyl-phospho-heptosyl-heptosyl-kdo2-lipidA -> CMP + H+ + Kdo-phospho-heptosyl-phospho-heptosyl-heptosyl-kdo2-lipidA in the cytosol. 3-deoxy-D-manno-octulosonic acid transferase III (LPS core biosynthesis), encoded by waaZ [b3624].
- DTDP-L-rhamnose + Kdo-phospho-heptosyl-phospho-heptosyl-heptosyl-kdo2-lipidA -> DTDP + H+ + Inner core oligosaccharide lipid A (E coli) in the cytosol. Rhamnosyltransferase I (LPS core biosynthesis), encoded by waaS [b3629].
- Inner core oligosaccharide lipid A (E coli) + UDPglucose -> Glucosyl-inner core oligosaccharide lipid A + H+ + UDP in the cytosol. Glucosyltransferase I (LPS core synthesis), encoded by waaG [b3631].
- Glucosyl-inner core oligosaccharide lipid A + UDPglucose -> Galactosyl-glucosyl-inner core oligosaccharide lipid A + H+ + UDP in the cytosol. Galactosyltransferase I (LPS core synthesis), encoded by waaB [b3628].
- Galactosyl-glucosyl-inner core oligosaccharide lipid A + UDPglucose -> Glucosyl-galactosyl-glucosyl-inner core oligosaccharide lipid A + H+ + UDP in the cytosol. Glucosyltransferase II (LPS core synthesis), encoded by waaO [b3627].
- Glucosyl-galactosyl-glucosyl-inner core oligosaccharide lipid A + UDPglucose -> Glucosyl-glucosyl-galactosyl-glucosyl-inner core oligosaccharide lipid A + H+ + UDP in the cytosol. Glucosyltransferase III (LPS core synthesis), encoded by waaJ [b3626].
- ADP-L-glycero-D-manno-heptose + Glucosyl-glucosyl-galactosyl-glucosyl-inner core oligosaccharide lipid A -> ADP + Core oligosaccharide lipid A + H+ in the cytosol. Heptosyltransferase IV (LPS core synthesis) (EC 2.4.1.56), encoded by waaU [b3623].
- ATP [cytosol] + Core oligosaccharide lipid A [cytosol] + H2O [cytosol] -> ADP [cytosol] + H+ [cytosol] + Phosphate [cytosol] + Core oligosaccharide lipid A [periplasm]. Core oligosaccharide lipid A transport via ABC system (periplasm), encoded by msbA [b0914].
- ATP [cytosol] + H2O [cytosol] + Core oligosaccharide lipid A [periplasm] -> ADP [cytosol] + H+ [cytosol] + Phosphate [cytosol] + Core oligosaccharide lipid A [extracellular space]. Core oligosaccharide lipid A transport via ABC system (periplasm to extracellular), encoded by lptA [b3200] and lptB [b3201] and lptC [b3199] and lptF [b4261] and lptG [b4262].
- Core oligosaccharide lipid A + H+ + Hexadecanoate (n-C16:0) -> H2O + Hepta-acylated core oligosaccharide lipid A (E. coli) in the extracellular space. Core oligosaccharide lipid A:hexadecanoate transferase (n-C16:0) (extracellular membrane), encoded by pagP [b0622].
- Core oligosaccharide lipid A + (O16 antigen)x4 undecaprenyl diphosphate -> H+ + (O16 antigen)x4 core oligosaccharide lipid A + Undecaprenyl diphosphate in the periplasm. O16 anitgen (x4) ligase (periplasm), encoded by waaL [b3622].
- ATP [cytosol] + H2O [cytosol] + (O16 antigen)x4 core oligosaccharide lipid A [periplasm] -> ADP [cytosol] + H+ [cytosol] + Phosphate [cytosol] + (O16 antigen)x4 core oligosaccharide lipid A [extracellular space]. O16 antigen (x4) core oligosaccharide lipid A transport via ABC system (periplasm to extracellular), encoded by lptA [b3200] and lptB [b3201] and lptC [b3199] and lptF [b4261] and lptG [b4262].
- ATP [cytosol] + H2O [cytosol] + KDO(2)-lipid (A) [cytosol] -> ADP [cytosol] + H+ [cytosol] + Phosphate [cytosol] + KDO(2)-lipid (A) [periplasm]. Lipid A transport via ABC system (periplasm), encoded by msbA [b0914].
- ATP [cytosol] + H2O [cytosol] + KDO(2)-lipid (A) [periplasm] -> ADP [cytosol] + H+ [cytosol] + Phosphate [cytosol] + KDO(2)-lipid (A) [extracellular space]. Lipid A transport via ABC system (periplasm to extracellular), encoded by lptA [b3200] and lptB [b3201] and lptC [b3199] and lptF [b4261] and lptG [b4262].
- H+ + Hexadecanoate (n-C16:0) + KDO(2)-lipid (A) -> H2O + Hepta-acylated KDO(2)-lipid (A) in the extracellular space. Lipid A:hexadecanoate transferase (n-C16:0) (extracellular membrane), encoded by pagP [b0622].
- KDO(2)-lipid (A) + Phosphatidylethanolamine (dihexadec-9enoyl, n-C16:1) -> 1,2-Diacyl-sn-glycerol (dihexadec-9-enoyl, n-C16:1) + Phosphoethanolamine KDO(2)-lipid (A) in the periplasm. Phosphoethanolamine transferase (c-C16:1), encoded by eptB [b3546].
- ATP [cytosol] + H2O [cytosol] + Phosphoethanolamine KDO(2)-lipid (A) [periplasm] -> ADP [cytosol] + H+ [cytosol] + Phosphate [cytosol] + Phosphoethanolamine KDO(2)-lipid (A) [extracellular space]. Phosphoethanolamine lipid A transport via ABC system (periplasm to extracellular), encoded by lptA [b3200] and lptB [b3201] and lptC [b3199] and lptF [b4261] and lptG [b4262].
- KDO(2)-lipid (A) + Phosphatidylethanolamine (dioctadec-11-enoyl, n-C18:1) -> 1,2-Diacyl-sn-glycerol (dioctadec-11-enoyl, n-C18:1) + Phosphoethanolamine KDO(2)-lipid (A) in the periplasm. Phosphoethanolamine transferase (c-C16:1), encoded by eptB [b3546].
- Cis-hexadec-9-enoyl-[acyl-carrier protein] (n-C16:1) + KDO(2)-lipid IV(A) -> Acyl carrier protein + KDO(2)-lipid IV(A) with palmitoleoyl in the cytosol. Endotoxin Synthesis (palmitoleoyl ACP), encoded by lpxP [b2378].
- KDO(2)-lipid IV(A) with palmitoleoyl + Myristoyl-ACP (n-C14:0ACP) -> Acyl carrier protein + Cold adapted KDO(2)-lipid (A) in the cytosol. Endotoxin Synthesis (myristoyl transferase), encoded by lpxM [b1855].
- ATP [cytosol] + H2O [cytosol] + Cold adapted KDO(2)-lipid (A) [cytosol] -> ADP [cytosol] + H+ [cytosol] + Phosphate [cytosol] + Cold adapted KDO(2)-lipid (A) [periplasm]. Lipid (cold) A transport via ABC system (periplasm), encoded by msbA [b0914].
- ATP [cytosol] + H2O [cytosol] + Cold adapted KDO(2)-lipid (A) [periplasm] -> ADP [cytosol] + H+ [cytosol] + Phosphate [cytosol] + Cold adapted KDO(2)-lipid (A) [extracellular space]. Cold lipid A transport via ABC system (periplasm to extracellular), encoded by lptA [b3200] and lptB [b3201] and lptC [b3199] and lptF [b4261] and lptG [b4262].
- Acetyl-CoA + Rhamanosyl-N-acetylglucosamyl-undecaprenyl diphosphate -> O-acetyl-rhamanosyl-N-acetylglucosamyl-undecaprenyl diphosphate + CoA in the cytosol. Rhamanosyl-N-acetylglucosamyl-undecaprenyl diphosphate O-acetyltransferase (LPS O16 antigen biosynthesis), encoded by wbbJ [b2033].
- O-acetyl-rhamanosyl-N-acetylglucosamyl-undecaprenyl diphosphate + UDPglucose -> Glucosyl-O-acetyl-rhamanosyl-N-acetylglucosamyl-undecaprenyl diphosphate + H+ + UDP in the cytosol. Glucosyltransferase I (LPS O16 antigen biosynthesis), encoded by wbbK [b2032].
- Glucosyl-O-acetyl-rhamanosyl-N-acetylglucosamyl-undecaprenyl diphosphate + UDP-D-galacto-1,4-furanose -> Galactofuranosyl-glucosyl-O-acetyl-rhamanosyl-N-acetylglucosamyl-undecaprenyl diphosphate + H+ + UDP in the cytosol. Galactofuranosyltransferase (LPS O16 antigen biosynthesis), encoded by wbbI [b2034].
- Galactofuranosyl-glucosyl-O-acetyl-rhamanosyl-N-acetylglucosamyl-undecaprenyl diphosphate + UDPglucose -> H+ + O16 antigen undecaprenyl diphosphate + UDP in the cytosol. Glucosyltransferase II (LPS O16 antigen biosynthesis), no gene assigned.
- O16 antigen undecaprenyl diphosphate [cytosol] -> O16 antigen undecaprenyl diphosphate [periplasm]. O16 antigen (flippase, cytoplasm to periplasm), encoded by rfbX [b2037].
- 2 O16 antigen undecaprenyl diphosphate -> H+ + (O16 antigen)x2 undecaprenyl diphosphate + Undecaprenyl diphosphate in the periplasm. O16 antigen polymerase (periplasm), encoded by wbbH [b2035] and wzzB [b2027].
- (O16 antigen)x2 undecaprenyl diphosphate + O16 antigen undecaprenyl diphosphate -> H+ + (O16 antigen)x3 undecaprenyl diphosphate + Undecaprenyl diphosphate in the periplasm. O16 antigen polymerase (periplasm), encoded by wbbH [b2035] and wzzB [b2027].
- (O16 antigen)x3 undecaprenyl diphosphate + O16 antigen undecaprenyl diphosphate -> H+ + (O16 antigen)x4 undecaprenyl diphosphate + Undecaprenyl diphosphate in the periplasm. O16 antigen polymerase (periplasm), encoded by wbbH [b2035] and wzzB [b2027].
- Sedoheptulose 7-phosphate -> D-Glycero-D-manno-heptose 7-phosphate in the cytosol. Sedoheptulose 7-phosphate isomerase (EC 5.3.1.28), encoded by gmhA [b0222].
- ATP + D-Glycero-D-manno-heptose 7-phosphate -> ADP + D-Glycero-D-manno-heptose 1,7-bisphosphate + H+ in the cytosol. D-glycero-D-manno-heptose 7-phosphate kinase, encoded by hldE [b3052].
- D-Glycero-D-manno-heptose 1,7-bisphosphate + H2O -> D-Glycero-D-manno-heptose 1-phosphate + Phosphate in the cytosol. D-glycero-D-manno-heptose 1,7-bisphosphate phosphatase, encoded by gmhB [b0200].
- ATP + D-Glycero-D-manno-heptose 1-phosphate + H+ -> ADP-D-glycero-D-manno-heptose + Diphosphate in the cytosol. D-glycero-D-manno-hepose 1-phosphate adenyltransferase (EC 2.7.7.70), encoded by hldE [b3052].
- ADP-D-glycero-D-manno-heptose -> ADP-L-glycero-D-manno-heptose in the cytosol. ADP-D-glycero-D-manno-heptose epimerase (EC 5.1.3.20), encoded by rfaD [b3619].
- NAD+ + UDP-D-glucuronate -> CO2 + NADH + UDP-4-keto-pyranose in the cytosol. UDP-glucuronate C-4'' decarboxylase (EC 1.1.1.305), encoded by arnA [b2255].
- L-Glutamate + UDP-4-keto-pyranose <-> 2-Oxoglutarate + Uridine 5''-diphospho-{beta}-4-deoxy-4-amino-L-arabinose in the cytosol. UDP-4''-ketopentose:UDP-4-amino-4-deoxy-L-arabinose aminotransferase (EC 2.6.1.87), encoded by arnB [b2253].
- 10-Formyltetrahydrofolate + Uridine 5''-diphospho-{beta}-4-deoxy-4-amino-L-arabinose -> H+ + 5,6,7,8-Tetrahydrofolate + Uridine 5''-diphospho-{beta}-4-deoxy-4-formamido-L-arabinose in the cytosol. UDP-L-Ara4N formyltransferase (EC 2.1.2.13), encoded by arnA [b2255].

Genes: lptA, lptB, lptC, lptF, lptG, rfaD, lpxT, msbA, waaL, wzyE, wzzE, wzxE, lpxL, lpxM, lpxP, waaB, waaG, waaO, waaJ, hldE, gmhB, waaP, waaY, waaC, waaF, waaQ, waaU, kdsB, kdsC, kdsA, arnT, pagP, lpxB, waaA, waaZ, wbbH, wzzB, wbbJ, rfbX, wbbI, wbbK, eptB, waaS, gmhA, lpxK, lpxD, acpP, lpxA, arnA, arnB, lpxC, arnE, arnF, arnD, arnC, lpxH

Subsystem: Lipopolysaccharide Biosynthesis / Recycling